Cardiolipin Biosynthesis CL(18:1(11Z)/18:2(9Z,12Z)/18:1(9Z)/22:5(7Z,10Z,13Z,16Z,19Z)) (SMP0070581, PW071597)

Organism: Mus musculus
Category: Metabolic

Description:
Cardiolipin (CL) is an important component of the inner mitochondrial membrane where it constitutes about 20% of the total lipid composition. It is essential for the optimal function of numerous enzymes that are involved in mitochondrial energy metabolism (Wikipedia). Cardiolipin biosynthesis occurs mainly in the mitochondria, but there also exists an alternative synthesis route for CDP-diacylglycerol that takes place in the endoplasmic reticulum. This second route may supplement this pathway. All membrane-localized enzymes are coloured dark green in the image. First, dihydroxyacetone phosphate (or glycerone phosphate) from glycolysis is used by the cytosolic enzyme glycerol-3-phosphate dehydrogenase [NAD(+)] to synthesize sn-glycerol 3-phosphate. Second, the mitochondrial outer membrane enzyme glycerol-3-phosphate acyltransferase esterifies an acyl-group to the sn-1 position of sn-glycerol 3-phosphate to form 1-acyl-sn-glycerol 3-phosphate (lysophosphatidic acid or LPA). Third, the enzyme 1-acyl-sn-glycerol-3-phosphate acyltransferase converts LPA into phosphatidic acid (PA or 1,2-diacyl-sn-glycerol 3-phosphate) by esterifying an acyl-group to the sn-2 position of the glycerol backbone. PA is then transferred to the inner mitochondrial membrane to continue cardiolipin synthesis. Fourth, magnesium-dependent phosphatidate cytidylyltransferase catalyzes the conversion of PA into CDP-diacylglycerol. Fifth, CDP-diacylglycerol--glycerol-3-phosphate 3-phosphatidyltransferase synthesizes phosphatidylglycerophosphate (PGP). Sixth, phosphatidylglycerophosphatase and protein-tyrosine phosphatase dephosphorylates PGP to form phosphatidylglycerol (PG). Last, cardiolipin synthase catalyzes the synthesis of cardiolipin by transferring a phosphatidyl group from a second CDP-diacylglycerol to PG. It requires a divalent metal cation cofactor.

Reactions and transport:
1. NADH + Dihydroxyacetone phosphate + Hydrogen Ion => NAD + Glycerol 3-phosphate; enzyme: Glycerol-3-phosphate dehydrogenase [NAD(+)], cytoplasmic (Gpd1)
2. Glycerol 3-phosphate + cis-Vaccenoyl-CoA => Coenzyme A + LPA(18:1(11Z)/0:0); enzyme: Glycerol-3-phosphate acyltransferase 1, mitochondrial (Gpam)
3. Linoleoyl-CoA + LPA(18:1(11Z)/0:0) => Coenzyme A + PA(18:1(11Z)/18:2(9Z,12Z)); enzyme: 1-acyl-sn-glycerol-3-phosphate acyltransferase epsilon (Agpat5)
4. Transport: PA(18:1(11Z)/18:2(9Z,12Z)) [Mitochondrial Outer Membrane] => PA(18:1(11Z)/18:2(9Z,12Z)) [Mitochondrial Inner Membrane]
5. PA(18:1(11Z)/18:2(9Z,12Z)) + Cytidine triphosphate => CDP-DG(18:1(11Z)/18:2(9Z,12Z)) + Pyrophosphate; enzyme: Phosphatidate cytidylyltransferase 2 (Cds2); EC 2.7.7.41
6. CDP-DG(18:1(11Z)/18:2(9Z,12Z)) + Glycerol 3-phosphate => Cytidine monophosphate + PGP(18:1(11Z)/18:2(9Z,12Z)); enzyme: CDP-diacylglycerol--glycerol-3-phosphate 3-phosphatidyltransferase, mitochondrial (Pgs1); EC 2.7.8.5
7. PGP(18:1(11Z)/18:2(9Z,12Z)) + Water => PG(18:1(11Z)/18:2(9Z,12Z)) + Phosphate; enzyme: Phosphatidylglycerophosphatase and protein-tyrosine phosphatase 1 (Ptpmt1)
8. CDP-DG(18:1(9Z)/22:5(7Z,10Z,13Z,16Z,19Z)) + PG(18:1(11Z)/18:2(9Z,12Z)) => Cytidine monophosphate + CL(18:1(11Z)/18:2(9Z,12Z)/18:1(9Z)/22:5(7Z,10Z,13Z,16Z,19Z)); enzyme: Cardiolipin synthase (CMP-forming) (Crls1)

Linked pathways:
Glycolysis via Dihydroxyacetone phosphate

Proteins:
Glycerol-3-phosphate acyltransferase 1, mitochondrial (Gpam, Q61586); Phosphatidylglycerophosphatase and protein-tyrosine phosphatase 1 (Ptpmt1, Q66GT5); CDP-diacylglycerol--glycerol-3-phosphate 3-phosphatidyltransferase, mitochondrial (Pgs1, Q8BHF7); Phosphatidate cytidylyltransferase 2 (Cds2, Q99L43); 1-acyl-sn-glycerol-3-phosphate acyltransferase epsilon (Agpat5, Q9D1E8); Cardiolipin synthase (CMP-forming) (Crls1, Q80ZM8); Glycerol-3-phosphate dehydrogenase [NAD(+)], cytoplasmic (Gpd1, P13707)

Metabolites:
CDP-DG(18:1(11Z)/18:2(9Z,12Z)); CDP-DG(18:1(9Z)/22:5(7Z,10Z,13Z,16Z,19Z)); CL(18:1(11Z)/18:2(9Z,12Z)/18:1(9Z)/22:5(7Z,10Z,13Z,16Z,19Z)); Coenzyme A; Cytidine monophosphate; Cytidine triphosphate; Dihydroxyacetone phosphate; Glycerol 3-phosphate; Hydrogen Ion; LPA(18:1(11Z)/0:0); Linoleoyl-CoA; NAD; NADH; PA(18:1(11Z)/18:2(9Z,12Z)); PG(18:1(11Z)/18:2(9Z,12Z)); PGP(18:1(11Z)/18:2(9Z,12Z)); Phosphate; Pyrophosphate; Water; cis-Vaccenoyl-CoA